One subsystem of iJO1366 (DanniD3/REI601M_lokaverkefni), a genome-scale metabolic model of Escherichia coli str. K-12 substr. MG1655: 41 reactions and 15 genes.

- 3-Oxooctadecanoyl-CoA + CoA ⇌ Acetyl-CoA + Palmitoyl-CoA (n-C16:0CoA) in the cytosol. acetyl-CoA acyltransferase (hexadecanoyl-CoA), (r) (EC 2.3.1.16), encoded by fadI [b2342] or fadA [b3845].
- 2 Acetyl-CoA ⇌ Acetoacetyl-CoA + CoA in the cytosol. acetyl-CoA C-acetyltransferase (EC 2.3.1.9), encoded by atoB [b2224] or fadI [b2342] or fadA [b3845].
- Acetoacetyl-CoA + H+ + NADH ⇌ (S)-3-Hydroxybutanoyl-CoA + NAD+ in the cytosol. 3-hydroxyacyl-CoA dehydrogenase (acetoacetyl-CoA) (EC 1.1.1.35), encoded by fadB [b3846] or fadJ [b2341].
- (S)-3-Hydroxybutanoyl-CoA ⇌ Crotonoyl-CoA + H2O in the cytosol. 3-hydroxyacyl-CoA dehydratase (3-hydroxybutanoyl-CoA) (EC 4.2.1.17), encoded by fadB [b3846] or fadJ [b2341].
- Butanoyl-CoA + FAD ⇌ Crotonoyl-CoA + FADH2 in the cytosol. acyl-CoA dehydrogenase (butanoyl-CoA) (EC 1.3.99.2), encoded by fadE [b0221].
- Acetyl-CoA + Butanoyl-CoA ⇌ 3-Oxohexanoyl-CoA + CoA in the cytosol. acetyl-CoA C-acyltransferase (butanoyl-CoA) (r) (EC 2.3.1.16), encoded by fadI [b2342] or fadA [b3845].
- 3-Oxohexanoyl-CoA + H+ + NADH ⇌ (S)-3-Hydroxyhexanoyl-CoA + NAD+ in the cytosol. 3-hydroxyacyl-CoA dehydrogenase (3-oxohexanoyl-CoA) (EC 1.1.1.35), encoded by fadB [b3846] or fadJ [b2341].
- (S)-3-Hydroxyhexanoyl-CoA ⇌ H2O + trans-Hex-2-enoyl-CoA in the cytosol. 3-hydroxyacyl-CoA dehydratase (3-hydroxyhexanoyl-CoA) (EC 4.2.1.17), encoded by fadB [b3846] or fadJ [b2341].
- FAD + Hexanoyl-CoA (n-C6:0CoA) ⇌ FADH2 + trans-Hex-2-enoyl-CoA in the cytosol. acyl-CoA dehydrogenase (hexanoyl-CoA) (EC 1.3.99.3), encoded by fadE [b0221].
- Acetyl-CoA + Hexanoyl-CoA (n-C6:0CoA) ⇌ 3-Oxooctanoyl-CoA + CoA in the cytosol. acetyl-CoA C-acyltransferase (hexanoyl-CoA) (r) (EC 2.3.1.16), encoded by fadI [b2342] or fadA [b3845].
- 3-Oxooctanoyl-CoA + H+ + NADH ⇌ (S)-3-Hydroxyoctanoyl-CoA + NAD+ in the cytosol. 3-hydroxyacyl-CoA dehydrogenase (3-oxooctanoyl-CoA) (EC 1.1.1.35), encoded by fadB [b3846] or fadJ [b2341].
- (S)-3-Hydroxyoctanoyl-CoA ⇌ H2O + trans-Oct-2-enoyl-CoA in the cytosol. 3-hydroxyacyl-CoA dehydratase (3-hydroxyoctanoyl-CoA) (EC 4.2.1.17), encoded by fadB [b3846] or fadJ [b2341].
- FAD + Octanoyl-CoA (n-C8:0CoA) ⇌ FADH2 + trans-Oct-2-enoyl-CoA in the cytosol. acyl-CoA dehydrogenase (octanoyl-CoA) (EC 1.3.99.3), encoded by fadE [b0221].
- Acetyl-CoA + Octanoyl-CoA (n-C8:0CoA) ⇌ 3-Oxodecanoyl-CoA + CoA in the cytosol. acetyl-CoA C-acyltransferase (octanoyl-CoA) (r) (EC 2.3.1.16), encoded by fadI [b2342] or fadA [b3845].
- 3-Oxodecanoyl-CoA + H+ + NADH ⇌ (S)-3-Hydroxydecanoyl-CoA + NAD+ in the cytosol. 3-hydroxyacyl-CoA dehydrogenase (3-oxodecanoyl-CoA) (EC 1.1.1.35), encoded by fadB [b3846] or fadJ [b2341].
- (S)-3-Hydroxydecanoyl-CoA ⇌ trans-Dec-2-enoyl-CoA + H2O in the cytosol. 3-hydroxyacyl-CoA dehydratase (3-hydroxydecanoyl-CoA) (EC 4.2.1.17), encoded by fadB [b3846] or fadJ [b2341].
- Decanoyl-CoA (n-C10:0CoA) + FAD ⇌ trans-Dec-2-enoyl-CoA + FADH2 in the cytosol. acyl-CoA dehydrogenase (decanoyl-CoA) (EC 1.3.99.3), encoded by fadE [b0221].
- Acetyl-CoA + Decanoyl-CoA (n-C10:0CoA) ⇌ 3-Oxododecanoyl-CoA + CoA in the cytosol. acetyl-CoA C-acyltransferase (decanoyl-CoA) (r) (EC 2.3.1.16), encoded by fadI [b2342] or fadA [b3845].
- 3-Oxododecanoyl-CoA + H+ + NADH ⇌ (S)-3-Hydroxydodecanoyl-CoA + NAD+ in the cytosol. 3-hydroxyacyl-CoA dehydrogenase (3-oxododecanoyl-CoA) (EC 1.1.1.35), encoded by fadB [b3846] or fadJ [b2341].
- (S)-3-Hydroxydodecanoyl-CoA ⇌ trans-Dodec-2-enoyl-CoA + H2O in the cytosol. 3-hydroxyacyl-CoA dehydratase (3-hydroxydodecanoyl-CoA) (EC 4.2.1.17), encoded by fadB [b3846] or fadJ [b2341].
- Dodecanoyl-CoA (n-C12:0CoA) + FAD ⇌ trans-Dodec-2-enoyl-CoA + FADH2 in the cytosol. acyl-CoA dehydrogenase (dodecanoyl-CoA) (EC 1.3.99.3), encoded by fadE [b0221].
- Acetyl-CoA + Dodecanoyl-CoA (n-C12:0CoA) ⇌ 3-Oxotetradecanoyl-CoA + CoA in the cytosol. acetyl-CoA C-acyltransferase (dodecanoyl-CoA) (r) (EC 2.3.1.16), encoded by fadI [b2342] or fadA [b3845].
- 3-Oxotetradecanoyl-CoA + H+ + NADH ⇌ (S)-3-Hydroxytetradecanoyl-CoA + NAD+ in the cytosol. 3-hydroxyacyl-CoA dehydrogenase (3-oxotetradecanoyl-CoA) (EC 1.1.1.35), encoded by fadB [b3846] or fadJ [b2341].
- (S)-3-Hydroxytetradecanoyl-CoA ⇌ H2O + trans-Tetradec-2-enoyl-CoA in the cytosol. 3-hydroxyacyl-CoA dehydratase (3-hydroxytetradecanoyl-CoA) (EC 4.2.1.17), encoded by fadB [b3846] or fadJ [b2341].
- FAD + Tetradecanoyl-CoA (n-C14:0CoA) ⇌ FADH2 + trans-Tetradec-2-enoyl-CoA in the cytosol. acyl-CoA dehydrogenase (tetradecanoyl-CoA) (EC 1.3.99.3), encoded by fadE [b0221].
- Tetradecenoyl-CoA (n-C14:1CoA) ⇌ trans-Tetradec-2-enoyl-CoA in the cytosol. 3-cis-2-trans-enoyl-CoA isomerase (EC 5.3.3.8), encoded by fadB [b3846].
- Acetyl-CoA + Tetradecanoyl-CoA (n-C14:0CoA) ⇌ 3-Oxohexadecanoyl-CoA + CoA in the cytosol. acetyl-CoA C-acyltransferase (tetradecanoyl-CoA) (r) (EC 2.3.1.16), encoded by fadI [b2342] or fadA [b3845].
- 3-Oxohexadecanoyl-CoA + H+ + NADH ⇌ (S)-3-Hydroxyhexadecanoyl-CoA + NAD+ in the cytosol. 3-hydroxyacyl-CoA dehydrogenase (3-oxohexadecanoyl-CoA) (EC 1.1.1.35), encoded by fadB [b3846] or fadJ [b2341].
- (S)-3-Hydroxyhexadecanoyl-CoA ⇌ H2O + trans-Hexadec-2-enoyl-CoA in the cytosol. 3-hydroxyacyl-CoA dehydratase (3-hydroxyhexadecanoyl-CoA) (EC 4.2.1.17), encoded by fadB [b3846] or fadJ [b2341].
- FAD + Palmitoyl-CoA (n-C16:0CoA) ⇌ FADH2 + trans-Hexadec-2-enoyl-CoA in the cytosol. acyl-CoA dehydrogenase (hexadecanoyl-CoA) (EC 1.3.99.3), encoded by fadE [b0221].
- Hexadecenoyl-CoA (n-C16:1CoA) ⇌ trans-Hexadec-2-enoyl-CoA in the cytosol. 3-cis-2-trans-enoyl-CoA isomerase (EC 5.3.3.8), encoded by fadB [b3846].
- Acetyl-CoA + ATP + Bicarbonate → ADP + H+ + Malonyl-CoA + Phosphate in the cytosol. acetyl-CoA carboxylase (EC 6.4.1.2), encoded by accA [b0185] and accD [b2316] and accB [b3255] and accC [b3256].
- acyl carrier protein + Malonyl-CoA ⇌ CoA + Malonyl-[acyl-carrier protein] in the cytosol. Malonyl-CoA-ACP transacylase (EC 2.3.1.39), encoded by acpP [b1094] and fabD [b1092].
- Acetyl-ACP + H+ + Malonyl-[acyl-carrier protein] → acyl carrier protein + Acetoacetyl-ACP + CO2 in the cytosol. beta-ketoacyl-ACP synthase (EC 2.3.1.41), encoded by fabB [b2323] or fabF [b1095].
- acyl carrier protein + Acetyl-CoA ⇌ Acetyl-ACP + CoA in the cytosol. Acetyl-CoA ACP transacylase (EC 2.3.1.38), encoded by acpP [b1094] and fabH [b1091].
- Acetyl-CoA + H+ + Malonyl-[acyl-carrier protein] → Acetoacetyl-ACP + CO2 + CoA in the cytosol. beta-ketoacyl-ACP synthase (2) (EC 2.3.1.180), encoded by fabH [b1091].
- H+ + Malonyl-[acyl-carrier protein] → Acetyl-ACP + CO2 in the cytosol. Malonyl-ACP decarboxylase (EC 2.3.1, 4.1.1.87), encoded by fabB [b2323].
- FAD + Stearoyl-CoA (n-C18:0CoA) ⇌ FADH2 + trans-Octadec-2-enoyl-CoA in the cytosol. acyl-CoA dehydrogenase (octadecanoyl-CoA) (EC 1.3.99.3), encoded by fadE [b0221].
- Octadecenoyl-CoA (n-C18:1CoA) ⇌ trans-Octadec-2-enoyl-CoA in the cytosol. 3-cis-2-trans-enoyl-CoA isomerase (EC 5.3.3.8), encoded by fadB [b3846].
- (S)-3-Hydroxyoctadecanoyl-CoA ⇌ H2O + trans-Octadec-2-enoyl-CoA in the cytosol. 3-hydroxyacyl-CoA dehydratase (3-hydroxyoctadecanoyl-CoA) (EC 4.2.1.17), encoded by fadB [b3846] or fadJ [b2341].
- 3-Oxooctadecanoyl-CoA + H+ + NADH ⇌ (S)-3-Hydroxyoctadecanoyl-CoA + NAD+ in the cytosol. 3-hydroxyacyl-CoA dehydrogenase (3-oxooctadecanoyl-CoA), peroxisomal (EC 1.1.1.35), encoded by fadB [b3846] or fadJ [b2341].

Subsystem: Membrane Lipid Metabolism